Generated from BioCyc Pathway/Genome Database (eriwitt/SBMLComp): superpathway of mycolate biosynthesis
Organism: an organism or community that the file does not name
23 reactions and 8 genes.
The model file names no subsystems; reactions are grouped by the subsystem or pathway that their identifiers have in BiGG, VMH, KEGG or MetaCyc, so a group may be only a fragment of its pathway.

- icosanoyl-CoA + a malonyl-[acp] + H+ <-> CoA + a 3-oxo-behenoyl-[acp] + CO2 in the CCO-CYTOSOL. 3-oxo-behenoyl-[acyl-carrier protein] synthase (EC 2.3.1.41, 2.3.1.179), encoded by (Sfum_3714) or (Sfum_2631) or (Sfum_0113) or (Sfum_0933) or (Sfum_1375).
- an arachidoyl-[acp] + malonyl-CoA + H+ <-> a 3-oxo-behenoyl-[acp] + CO2 + CoA in the CCO-CYTOSOL. 3-oxo-behenoyl-[acp] synthase (EC 2.3.1.41), encoded by (Sfum_3714) or (Sfum_2631) or (Sfum_0113) or (Sfum_0933) or (Sfum_1375).
- a behenoyl-[acp] + malonyl-CoA + H+ <-> a 3-oxo-lignoceroyl-[acp] + CO2 + CoA in the CCO-CYTOSOL. 3-oxo-lignoceroyl-[acyl-carrier protein] synthase (EC 2.3.1.41), encoded by (Sfum_3714) or (Sfum_2631) or (Sfum_0113) or (Sfum_0933) or (Sfum_1375).
- a 3-oxo-lignoceroyl-[acp] + NADPH + H+ -> a (3R)-3-hydroxylignoceroyl-[acp] + NADP+ in the CCO-CYTOSOL. 3-oxo-lignoceroyl-[acyl-carrier protein] reductase (EC 1.1.1.100), encoded by Sfum_1374.
- a (3R)-3-hydroxylignoceroyl-[acp] <-> a trans-tetracos-2-enoyl-[acp] + H2O in the CCO-CYTOSOL. 3-hydroxylignoceroyl-[acyl-carrier protein] dehydratase (EC 4.2.1.59), encoded by Sfum_3748.
- a lignoceroyl-[acp] + malonyl-CoA + H+ <-> a 3-oxo-cerotoyl-[acp] + CoA + CO2 in the CCO-CYTOSOL. RXN-10059 (EC 2.3.1.41), encoded by (Sfum_3714) or (Sfum_2631) or (Sfum_0113) or (Sfum_0933) or (Sfum_1375).
- a 3-oxo-cerotoyl-[acp] + NADPH + H+ -> a (3R)-3-hydroxycerotoyl-[acp] + NADP+ in the CCO-CYTOSOL. RXN-10060 (EC 1.1.1.100), encoded by Sfum_1374.
- a (3R)-3-hydroxycerotoyl-[acp] <-> a trans-hexacos-2-enoyl-[acp] + H2O in the CCO-CYTOSOL. 3-hydroxycerotyl-[acp] dehydrase (EC 4.2.1.59), encoded by Sfum_3748.
- a stearoyl-[acp] + malonyl-CoA + H+ <-> a 3-oxo-arachidoyl-[acp] + CO2 + CoA in the CCO-CYTOSOL. 3-oxo-arachidoyl-[acp] synthase (EC 2.3.1.41), encoded by (Sfum_3714) or (Sfum_2631) or (Sfum_0113) or (Sfum_0933) or (Sfum_1375).
- a 3-oxo-arachidoyl-[acp] + NADPH + H+ -> a (3R)-3-hydroxyarachidoyl-[acp] + NADP+ in the CCO-CYTOSOL. 3-oxo-arachidoyl-[acp] reductase (EC 1.1.1.100), encoded by Sfum_1374.
- a (3R)-3-hydroxyarachidoyl-[acp] <-> a trans-eicos-2-enoyl-[acp] + H2O in the CCO-CYTOSOL. 3-hydroxyarchidoyl-[acp] dehydrase (EC 4.2.1.59), encoded by Sfum_3748.
- a cis-delta5-3-oxo-C24:1-[acp] + NADPH + H+ -> a cis-delta5-3-hydroxyC24:1-[acp] + NADP+ in the CCO-CYTOSOL. cis-delta5-3-oxo-C24:1-[acyl-carrier protein] reductase (EC 1.1.1.-), encoded by Sfum_1374.
- a cis-delta17-3-oxo-C36:1-[acp] + NADPH + H+ -> a cis-delta17-3-hydroxyC36:1-[acp] + NADP+ in the CCO-CYTOSOL. cis-delta17-3-oxo-C36:1-[acyl-carrier protein] reductase (EC 1.1.1.-), encoded by Sfum_1374.
- a cis-delta11-3-oxo-C30:1-[acp] + NADPH + H+ -> a cis-delta11-3-hydroxyC30:1-[acp] + NADP+ in the CCO-CYTOSOL. cis-delta11-3-oxo-C30:1-[acyl-carrier protein] reductase (EC 1.1.1.-), encoded by Sfum_1374.
- a cis-delta7-3-oxo-C26:1-[acp] + NADPH + H+ -> a cis-delta7-3-hydroxyC26:1-[acp] + NADP+ in the CCO-CYTOSOL. cis-delta7-3-oxo-C26:1-[acyl-carrier protein] reductase (EC 1.1.1.-), encoded by Sfum_1374.
- a cis-delta19-3-oxo-C38:1-[acp] + NADPH + H+ -> a cis-delta19-3-hydroxyC38:1-[acp] + NADP+ in the CCO-CYTOSOL. cis-delta19-3-oxo-C38:1-[acyl-carrier protein] reductase (EC 1.1.1.-), encoded by Sfum_1374.
- a cis-delta13-3-oxo-C32:1-[acp] + NADPH + H+ -> a cis-delta13-3-hydroxyC32:1-[acp] + NADP+ in the CCO-CYTOSOL. cis-delta13-3-oxo-C32:1-[acyl-carrier protein] reductase (EC 1.1.1.-), encoded by Sfum_1374.
- a cis-delta9-3-oxo-C28:1-[acp] + NADPH + H+ -> a cis-delta9-3-hydroxyC28:1-[acp] + NADP+ in the CCO-CYTOSOL. cis-delta9-3-oxo-C28:1-[acyl-carrier protein] reductase (EC 1.1.1.-), encoded by Sfum_1374.
- a cis-delta21-3-oxo-C40:1-[acp] + NADPH + H+ -> a cis-delta21-3-hydroxyC40:1-[acp] + NADP+ in the CCO-CYTOSOL. cis-delta21-3-oxo-C40:1-[acyl-carrier protein] reductase (EC 1.1.1.-), encoded by Sfum_1374.
- a cis-delta15-3-oxo-C34:1-[acp] + NADPH + H+ -> a cis-delta15-3-hydroxyC34:1-[acp] + NADP+ in the CCO-CYTOSOL. cis-delta15-3-oxo-C34:1-[acyl-carrier protein] reductase (EC 1.1.1.-), encoded by Sfum_1374.
- S-adenosyl-L-methionine + a cis-delta19-37-methoxy-38-methyl-C57:1-[acp] -> a cis-methoxy-C59-meroacyl-[acp] + S-adenosyl-L-homocysteine + H+ in the CCO-CYTOSOL. cis-delta19-37-hydroxy-38-methyl-C57:1-[acp] reductase (EC 2.1.1.79), encoded by Sfum_1333.
- S-adenosyl-L-methionine + a cis-delta21-39-oxo-40-methyl-C59:1-[acp] -> a cis-keto-C60-meroacyl-[acp] + S-adenosyl-L-homocysteine + H+ in the CCO-CYTOSOL. cis-delta21-39-hydroxy-40-methyl-C59:1-[acp] reductase (EC 2.1.1.79), encoded by Sfum_1333.
- a (3R)-3-hydroxybehenoyl-[acp] <-> a trans-docos-2-enoyl-[acp] + H2O in the CCO-CYTOSOL. 3-hydroxybehenoyl-[acyl-carrier protein] dehydratase (EC 4.2.1.59), encoded by Sfum_3748.

Genes: Sfum_3714, Sfum_2631, Sfum_0113, Sfum_0933, Sfum_1375, Sfum_1374, Sfum_1333, Sfum_3748